Organism: Homo sapiens
Category: Metabolic

Summary:
A triglyceride (TG, triacylglycerol, TAG, or triacylglyceride) is an ester derived from glycerol and three fatty acids. Triglycerides are the main constituents of body fat in humans and other animals, as well as vegetable fat. They are also present in the blood to enable the bidirectional transference of adipose fat and blood glucose from the liver, and are a major component of human skin oils. (Wikipedia) De novo biosynthesis of triglycerides is also known as the phosphatidic acid pathway, and it is mainly associated with the liver and adipose tissue. All membrane-localized enzymes are coloured dark green in the image. First, dihydroxyacetone phosphate (or glycerone phosphate) from glycolysis is used by the cytosolic enzyme glycerol-3-phosphate dehydrogenase [NAD(+)] to synthesize sn-glycerol 3-phosphate. Second, the mitochondrial outer membrane enzyme glycerol-3-phosphate acyltransferase esterifies an acyl-group to the sn-1 position of sn-glycerol 3-phosphate to form 1-acyl-sn-glycerol 3-phosphate (lysophosphatidic acid or LPA). The next three steps are localized to the endoplasmic reticulum membrane. The enzyme 1-acyl-sn-glycerol-3-phosphate acyltransferase converts LPA into phosphatidic acid (1,2-diacyl-sn-glycerol 3-phosphate) by esterifying an acyl-group to the sn-2 position of the glycerol backbone. Next, magnesium-dependent phosphatidate phosphatase catalyzes the conversion of phosphatidic acid into diacylglycerol. Last, the enzyme diacylglycerol O-acyltransferase synthesizes triacylglycerol from diacylglycerol and a fatty acyl-CoA.

Reactions:
1. NADH + Dihydroxyacetone phosphate + Hydrogen Ion => NAD + Glycerol 3-phosphate; enzyme: Glycerol-3-phosphate dehydrogenase [NAD(+)], cytoplasmic (GPD1)
2. Dihomo-gamma-Linolenoyl-CoA + Glycerol 3-phosphate => Coenzyme A + LPA(20:3(8Z,11Z,14Z)/0:0); enzyme: Glycerol-3-phosphate acyltransferase 1, mitochondrial (GPAM)
3. gamma-Linolenoyl-CoA + LPA(20:3(8Z,11Z,14Z)/0:0) => Coenzyme A + PA(20:3(8Z,11Z,14Z)/18:3(6Z,9Z,12Z)); enzyme: 1-acyl-sn-glycerol-3-phosphate acyltransferase alpha (AGPAT1)
4. Water + PA(20:3(8Z,11Z,14Z)/18:3(6Z,9Z,12Z)) => DG(20:3(8Z,11Z,14Z)/18:3(6Z,9Z,12Z)/0:0) + Phosphate; enzyme: Phosphatidate phosphatase LPIN1 (LPIN1)
5. DG(20:3(8Z,11Z,14Z)/18:3(6Z,9Z,12Z)/0:0) + Dihomo-gamma-Linolenoyl-CoA => Coenzyme A + TG(20:3(8Z,11Z,14Z)/18:3(6Z,9Z,12Z)/20:3(8Z,11Z,14Z)); enzyme: Diacylglycerol O-acyltransferase 1 (DGAT1)

Linked pathways:
Glycolysis via Dihydroxyacetone phosphate

Proteins:
Glycerol-3-phosphate acyltransferase 1, mitochondrial (GPAM, Q9HCL2); Glycerol-3-phosphate dehydrogenase [NAD(+)], cytoplasmic (GPD1, P21695); 1-acyl-sn-glycerol-3-phosphate acyltransferase alpha (AGPAT1, Q99943); Diacylglycerol O-acyltransferase 1 (DGAT1, O75907); Phosphatidate phosphatase LPIN1 (LPIN1, Q14693)

Metabolites:
Coenzyme A; DG(20:3(8Z,11Z,14Z)/18:3(6Z,9Z,12Z)/0:0); Dihomo-gamma-Linolenoyl-CoA; Dihydroxyacetone phosphate; Glycerol 3-phosphate; Hydrogen Ion; LPA(20:3(8Z,11Z,14Z)/0:0); NAD; NADH; PA(20:3(8Z,11Z,14Z)/18:3(6Z,9Z,12Z)); Phosphate; TG(20:3(8Z,11Z,14Z)/18:3(6Z,9Z,12Z)/20:3(8Z,11Z,14Z)); Water; gamma-Linolenoyl-CoA

References:
PMID 18238778, PMID 21873652, PMID 16214399, PMID 8944226, PMID 24549054, PMID 7772607, PMID 14702039, PMID 17974005

Pathway: De Novo Triacylglycerol Biosynthesis TG(20:3(8Z,11Z,14Z)/18:3(6Z,9Z,12Z)/20:3(8Z,11Z,14Z)) (SMP0035045, PW035947)